Amino sugar and nucleotide sugar metabolism in Anaerostipes sp. 494a
Subsystem of 1261636.0 (lanl/friendlyNets), a genome-scale metabolic model of Anaerostipes sp. 494a. It holds 11 reactions and 9 genes.
The model file names no subsystems; reactions are grouped by the subsystem or pathway that their identifiers have in BiGG, VMH, KEGG or MetaCyc, so a group may be only a fragment of its pathway.

- N-Acetyl-D-glucosamine 6-phosphate + H2O <-> Acetate + D-Glucosamine phosphate in the cytosol. N-Acetyl-D-glucosamine-6-phosphate amidohydrolase (EC 3.5.1.25), encoded by WP_075758417.1.
- H2O + D-Glucosamine phosphate -> NH3 + D-fructose-6-phosphate in the cytosol. D-glucosamine-6-phosphate aminohydrolase (ketol isomerizing) (EC 3.5.99.6), encoded by WP_075758416.1.
- D-Glucosamine1-phosphate <-> D-Glucosamine phosphate in the cytosol. D-Glucosamine 1-phosphate 1,6-phosphomutase (EC 5.4.2.10), encoded by WP_075759532.1 or WP_075759368.1.
- N-Acetyl-D-glucosamine 6-phosphate <-> N-Acetylmannosamine 6-phosphate in the cytosol. N-Acetyl-D-glucosamine 6-phosphate 2-epimerase (EC 5.1.3.9), encoded by WP_075758414.1.
- NADP + UDP-MurNAc <-> UDP-N-acetylglucosamine enolpyruvate + NADPH + H+ in the cytosol. UDP-N-acetylmuramate:NADP+ oxidoreductase (EC 1.1.1.158, 1.3.1.98), encoded by WP_075759512.1.
- Chitobiose + H2O -> 2 N-Acetyl-D-glucosamine in the cytosol. chitobiose N-acetylglucosaminohydrolase (EC 3.2.1.52), encoded by WP_075759419.1.
- D-Glucosamine1-phosphate + Acetyl-CoA -> N-Acetyl-D-glucosamine1-phosphate + CoA + H+ in the cytosol. Acetyl-CoA:D-glucosamine-1-phosphate N-acetyltransferase (EC 2.3.1.157), encoded by WP_075758542.1.
- UTP + N-Acetyl-D-glucosamine1-phosphate -> PPi + UDP-N-acetylglucosamine in the cytosol. UTP:N-acetyl-alpha-D-glucosamine-1-phosphate uridylyltransferase (EC 2.7.7.23), encoded by WP_075758542.1.
- UDP-N-acetylglucosamine + Phosphoenolpyruvate -> Phosphate + UDP-N-acetylglucosamine enolpyruvate in the cytosol. Phosphoenolpyruvate:UDP-N-acetyl-D-glucosamine 1-carboxyvinyl-transferase (EC 2.5.1.7), encoded by WP_075759643.1.
- UDP-N-acetylglucosamine -> UDP-N-acetyl-D-galactosamine in the cytosol. UDP-N-acetyl-D-glucosamine 4-epimerase (EC 5.1.3.2, 5.1.3.7), no gene assigned.
- UDP-N-acetylglucosamine -> UDP-N-acetyl-D-mannosamine in the cytosol. UDP-N-acetyl-D-glucosamine 2-epimerase (EC 5.1.3.14), no gene assigned.

Genes: WP_075758417.1, WP_075758416.1, WP_075758414.1, WP_075759512.1, WP_075759643.1, WP_075759419.1, WP_075758542.1, WP_075759532.1, WP_075759368.1